One subsystem of metabat1.59-curated (gzampieri/syntrophy), a genome-scale metabolic model of an organism or community that the file does not name: 9 reactions and 9 genes.
The model file names no subsystems; reactions are grouped by the subsystem or pathway that their identifiers have in BiGG, VMH, KEGG or MetaCyc, so a group may be only a fragment of its pathway.

reaction | equation | compartment | EC | gene rule | PMID
dTTP:alpha-D-glucose-1-phosphate thymidylyltransferase | Glucose-1-phosphate + TTP <-> PPi + dTDPglucose | cytosol | 2.7.7.24 | metabat1_59__contig889_582 | -
dTDPglucose 4,6-hydro-lyase | dTDPglucose -> H2O + dTDP-4-oxo-6-deoxy-D-glucose | cytosol | 4.2.1.46 | metabat1_59__contig889_1775 or metabat1_59__contig889_1782 | -
dTDP-4-dehydro-6-deoxy-D-glucose 3,5-epimerase | dTDP-4-oxo-6-deoxy-D-glucose <-> dTDP-4-oxo-L-rhamnose | cytosol | 5.1.3.13 | metabat1_59__contig889_390 | -
dTDP-6-deoxy-L-mannose:NADP+ 4-oxidoreductase | NADP + dTDP-rhamnose <-> H+ + NADPH + dTDP-4-oxo-L-rhamnose | cytosol | 1.1.1.133 | metabat1_59__contig889_388 | -
1D-myo-inositol-3-phosphate lyase (isomerizing) | D-glucose-6-phosphate <-> Inositol 3-phosphate | cytosol | 5.5.1.4 | metabat1_59__contig889_1058 | -
1D-myo-Inositol 3-phosphate phosphohydrolase | H2O + Inositol 3-phosphate -> Phosphate + L-Inositol | cytosol | 3.1.3.25 | metabat1_59__contig889_1285 | -
1D-myo-inositol-3-phosphate lyase (isomerizing) | 6-O-phosphonato-alpha-D-glucopyranose <-> Inositol 3-phosphate | cytosol | 5.5.1.4 | metabat1_59__contig889_1058 | -
1D-myo-inositol-3-phosphate lyase (isomerizing) | beta-D-Glucose 6-phosphate <-> Inositol 3-phosphate | cytosol | 5.5.1.4 | metabat1_59__contig889_1058 | -
alpha-D-glucose 1,6-phosphomutase | Glucose-1-phosphate <-> beta-D-Glucose 6-phosphate | cytosol | 5.4.2.2, 2.7.5.1 | metabat1_59__contig889_581 or metabat1_59__contig889_587 | -

Genes: metabat1_59__contig889_1285, metabat1_59__contig889_582, metabat1_59__contig889_1775, metabat1_59__contig889_1782, metabat1_59__contig889_390, metabat1_59__contig889_388, metabat1_59__contig889_1058, metabat1_59__contig889_581, metabat1_59__contig889_587

Subsystem: Streptomycin biosynthesis